Reactions with no subsystem in Clostridium botulinum BKT015925 (part 14 of 27)
Subsystem of Path2Models BMID000000140584, a genome-scale metabolic model of Clostridium botulinum BKT015925. It holds 572 reactions and 12364 genes.

reaction | equation | compartment | EC | gene rule | PMID
(continued) or MetaCyc_GHKW_2011_MONOMER_701 or MetaCyc_GHKW_2011_MONOMER_702 or MetaCyc_GHKW_2011_MONOMER_703 or MetaCyc_GHKW_2011_MONOMER_704 or MetaCyc_GHKW_2011_MONOMER_705 or MetaCyc_GHKW_2011_MONOMER_706 or MetaCyc_GHKW_2011_MONOMER_707 or MetaCyc_GHKW_2011_MONOMER_708 or MetaCyc_GHKW_2011_MONOMER_709 or MetaCyc_GHKW_2011_MONOMER_710 or MetaCyc_GHKW_2011_MONOMER_711 or MetaCyc_GHKW_2011_MONOMER_712 or MetaCyc_GHKW_2011_MONOMER_713 or MetaCyc_GHKW_2011_MONOMER_714 or MetaCyc_GHKW_2011_MONOMER_715 or MetaCyc_GHKW_2011_MONOMER_716 or MetaCyc_GHKW_2011_MONOMER_717 or MetaCyc_GHKW_2011_MONOMER_718 or MetaCyc_GHKW_2011_MONOMER_719 or MetaCyc_GHKW_2011_MONOMER_720 or MetaCyc_GHKW_2011_MONOMER_721 or MetaCyc_GHKW_2011_MONOMER_722 or MetaCyc_GHKW_2011_MONOMER_723 or MetaCyc_GHKW_2011_MONOMER_724 or MetaCyc_GHKW_2011_MONOMER_725 or MetaCyc_GHKW_2011_MONOMER_726 or MetaCyc_GHKW_2011_MONOMER_727 or MetaCyc_GHKW_2011_MONOMER_728 or MetaCyc_GHKW_2011_MONOMER_729 or MetaCyc_GHKW_2011_MONOMER_730 or MetaCyc_GHKW_2011_MONOMER_731 or MetaCyc_GHKW_2011_MONOMER_732 or MetaCyc_GHKW_2011_MONOMER_733 or MetaCyc_GHKW_2011_MONOMER_734 or MetaCyc_GHKW_2011_MONOMER_735 or MetaCyc_GHKW_2011_MONOMER_736 or MetaCyc_GHKW_2011_MONOMER_737 or MetaCyc_GHKW_2011_MONOMER_738 or MetaCyc_GHKW_2011_MONOMER_739 or MetaCyc_GHKW_2011_MONOMER_740 or MetaCyc_GHKW_2011_MONOMER_741 or MetaCyc_GHKW_2011_MONOMER_742 or MetaCyc_GHKW_2011_MONOMER_743 or MetaCyc_GHKW_2011_MONOMER_744 or MetaCyc_GHKW_2011_MONOMER_745 or MetaCyc_GHKW_2011_MONOMER_746 or MetaCyc_GHKW_2011_MONOMER_747 or MetaCyc_GHKW_2011_MONOMER_748 or MetaCyc_GHKW_2011_MONOMER_749 or MetaCyc_GHKW_2011_MONOMER_750 or MetaCyc_GHKW_2011_MONOMER_751 or MetaCyc_GHKW_2011_MONOMER_752 or MetaCyc_GHKW_2011_MONOMER_753 or MetaCyc_GHKW_2011_MONOMER_754 or MetaCyc_GHKW_2011_MONOMER_755 or MetaCyc_GHKW_2011_MONOMER_756 or MetaCyc_GHKW_2011_MONOMER_757 or MetaCyc_GHKW_2011_MONOMER_758 or MetaCyc_GHKW_2011_MONOMER_759 or MetaCyc_GHKW_2011_MONOMER_760 or MetaCyc_GHKW_2011_MONOMER_761 or MetaCyc_GHKW_2011_MONOMER_762 or MetaCyc_GHKW_2011_MONOMER_763 or MetaCyc_GHKW_2011_MONOMER_764 or MetaCyc_GHKW_2011_MONOMER_765 or MetaCyc_GHKW_2011_MONOMER_766 or MetaCyc_GHKW_2011_MONOMER_767 or MetaCyc_GHKW_2011_MONOMER_768 or MetaCyc_GHKW_2011_MONOMER_769 or MetaCyc_GHKW_2011_MONOMER_770 or MetaCyc_GHKW_2011_MONOMER_771 or MetaCyc_GHKW_2011_MONOMER_772 or MetaCyc_GHKW_2011_MONOMER_773 or MetaCyc_GHKW_2011_MONOMER_774 or MetaCyc_GHKW_2011_MONOMER_775 or MetaCyc_GHKW_2011_MONOMER_776 or MetaCyc_GHKW_2011_MONOMER_777 or MetaCyc_GHKW_2011_MONOMER_778 or MetaCyc_GHKW_2011_MONOMER_779 or MetaCyc_GHKW_2011_MONOMER_780 or MetaCyc_GHKW_2011_MONOMER_781 or MetaCyc_GHKW_2011_MONOMER_782 or MetaCyc_GHKW_2011_MONOMER_783 or MetaCyc_GHKW_2011_MONOMER_784 or MetaCyc_GHKW_2011_MONOMER_785 or MetaCyc_GHKW_2011_MONOMER_786 or MetaCyc_GHKW_2011_MONOMER_787 or MetaCyc_GHKW_2011_MONOMER_788 or MetaCyc_GHKW_2011_MONOMER_789 or MetaCyc_GHKW_2011_MONOMER_790 or MetaCyc_GHKW_2011_MONOMER_791 or MetaCyc_GHKW_2011_MONOMER_792 or MetaCyc_GHKW_2011_MONOMER_793 or MetaCyc_GHKW_2011_MONOMER_794 or MetaCyc_GHKW_2011_MONOMER_795 or MetaCyc_GHKW_2011_MONOMER_796 or MetaCyc_GHKW_2011_MONOMER_797 or MetaCyc_GHKW_2011_MONOMER_798 or MetaCyc_GHKW_2011_MONOMER_799 or MetaCyc_GHKW_2011_MONOMER_800 or MetaCyc_GHKW_2011_MONOMER_801 or MetaCyc_GHKW_2011_MONOMER_802 or MetaCyc_GHKW_2011_MONOMER_803 or MetaCyc_GHKW_2011_MONOMER_804 or MetaCyc_GHKW_2011_MONOMER_805 or MetaCyc_GHKW_2011_MONOMER_806 or MetaCyc_GHKW_2011_MONOMER_807 or MetaCyc_GHKW_2011_MONOMER_808 or MetaCyc_GHKW_2011_MONOMER_809 or MetaCyc_GHKW_2011_MONOMER_810 or MetaCyc_GHKW_2011_MONOMER_811 or MetaCyc_GHKW_2011_MONOMER_812 or MetaCyc_GHKW_2011_MONOMER_813 or MetaCyc_GHKW_2011_MONOMER_814 or MetaCyc_GHKW_2011_MONOMER_815 or MetaCyc_GHKW_2011_MONOMER_816 or MetaCyc_GHKW_2011_MONOMER_817 or MetaCyc_GHKW_2011_MONOMER_818 or MetaCyc_GHKW_2011_MONOMER_819 or MetaCyc_GHKW_2011_MONOMER_820 or MetaCyc_GHKW_2011_MONOMER_821 or MetaCyc_GHKW_2011_MONOMER_822 or MetaCyc_GHKW_2011_MONOMER_823 or MetaCyc_GHKW_2011_MONOMER_824 or MetaCyc_GHKW_2011_MONOMER_825 or MetaCyc_GHKW_2011_MONOMER_826 or MetaCyc_GHKW_2011_MONOMER_827 or MetaCyc_GHKW_2011_MONOMER_828 or MetaCyc_GHKW_2011_MONOMER_829 or MetaCyc_GHKW_2011_MONOMER_830 or MetaCyc_GHKW_2011_MONOMER_831 or MetaCyc_GHKW_2011_MONOMER_832 or MetaCyc_GHKW_2011_MONOMER_833 or MetaCyc_GHKW_2011_MONOMER_834 or MetaCyc_GHKW_2011_MONOMER_835 or MetaCyc_GHKW_2011_MONOMER_836 or MetaCyc_GHKW_2011_MONOMER_837 or MetaCyc_GHKW_2011_MONOMER_838 or MetaCyc_GHKW_2011_MONOMER_839 or MetaCyc_GHKW_2011_MONOMER_840 or MetaCyc_GHKW_2011_MONOMER_841 or MetaCyc_GHKW_2011_MONOMER_842 or MetaCyc_GHKW_2011_MONOMER_843 or MetaCyc_GHKW_2011_MONOMER_844 or MetaCyc_GHKW_2011_MONOMER_845 or MetaCyc_GHKW_2011_MONOMER_846 or MetaCyc_GHKW_2011_MONOMER_847 or MetaCyc_GHKW_2011_MONOMER_848 or MetaCyc_GHKW_2011_MONOMER_849 or MetaCyc_GHKW_2011_MONOMER_850 or MetaCyc_GHKW_2011_MONOMER_851 or MetaCyc_GHKW_2011_MONOMER_852 or MetaCyc_GHKW_2011_MONOMER_853 or MetaCyc_GHKW_2011_MONOMER_854 or MetaCyc_GHKW_2011_MONOMER_855 or MetaCyc_GHKW_2011_MONOMER_856 or MetaCyc_GHKW_2011_MONOMER_857 or MetaCyc_GHKW_2011_MONOMER_858 or MetaCyc_GHKW_2011_MONOMER_859 or MetaCyc_GHKW_2011_MONOMER_860 or MetaCyc_GHKW_2011_MONOMER_861 or MetaCyc_GHKW_2011_MONOMER_862 or MetaCyc_GHKW_2011_MONOMER_863 or MetaCyc_GHKW_2011_MONOMER_864 or MetaCyc_GHKW_2011_MONOMER_865 or MetaCyc_GHKW_2011_MONOMER_866 or MetaCyc_GHKW_2011_MONOMER_867 or MetaCyc_GHKW_2011_MONOMER_868 or MetaCyc_GHKW_2011_MONOMER_869 or MetaCyc_GHKW_2011_MONOMER_870 or MetaCyc_GHKW_2011_MONOMER_871 or MetaCyc_GHKW_2011_MONOMER_872 or MetaCyc_GHKW_2011_MONOMER_873 or MetaCyc_GHKW_2011_MONOMER_874 or MetaCyc_GHKW_2011_MONOMER_875 or MetaCyc_GHKW_2011_MONOMER_876 or MetaCyc_GHKW_2011_MONOMER_877 or MetaCyc_GHKW_2011_MONOMER_878 or MetaCyc_GHKW_2011_MONOMER_879 or MetaCyc_GHKW_2011_MONOMER_880 or MetaCyc_GHKW_2011_MONOMER_881 or MetaCyc_GHKW_2011_MONOMER_882 or MetaCyc_GHKW_2011_MONOMER_883 or MetaCyc_GHKW_2011_MONOMER_884 or MetaCyc_GHKW_2011_MONOMER_885 or MetaCyc_GHKW_2011_MONOMER_886 or MetaCyc_GHKW_2011_MONOMER_887 or MetaCyc_GHKW_2011_MONOMER_888 or MetaCyc_GHKW_2011_MONOMER_889 or MetaCyc_GHKW_2011_MONOMER_890 or MetaCyc_GHKW_2011_MONOMER_891 or MetaCyc_GHKW_2011_MONOMER_892 or MetaCyc_GHKW_2011_MONOMER_893 or MetaCyc_GHKW_2011_MONOMER_894 or MetaCyc_GHKW_2011_MONOMER_895 or MetaCyc_GHKW_2011_MONOMER_896 or MetaCyc_GHKW_2011_MONOMER_897 or MetaCyc_GHKW_2011_MONOMER_898 or MetaCyc_GHKW_2011_MONOMER_899 or MetaCyc_GHKW_2011_MONOMER_900 or MetaCyc_GHKW_2011_MONOMER_901 or MetaCyc_GHKW_2011_MONOMER_902 or MetaCyc_GHKW_2011_MONOMER_903 or MetaCyc_GHKW_2011_MONOMER_904 or MetaCyc_GHKW_2011_MONOMER_905 or MetaCyc_GHKW_2011_MONOMER_906 or MetaCyc_GHKW_2011_MONOMER_907 or MetaCyc_GHKW_2011_MONOMER_908 or MetaCyc_GHKW_2011_MONOMER_909 or MetaCyc_GHKW_2011_MONOMER_910 or MetaCyc_GHKW_2011_MONOMER_911 or MetaCyc_GHKW_2011_MONOMER_912 or MetaCyc_GHKW_2011_MONOMER_913 or MetaCyc_GHKW_2011_MONOMER_914 or MetaCyc_GHKW_2011_MONOMER_915 or MetaCyc_GHKW_2011_MONOMER_916 or MetaCyc_GHKW_2011_MONOMER_917 or MetaCyc_GHKW_2011_MONOMER_918 or MetaCyc_GHKW_2011_MONOMER_919 or MetaCyc_GHKW_2011_MONOMER_920 or MetaCyc_GHKW_2011_MONOMER_921 or MetaCyc_GHKW_2011_MONOMER_922 or MetaCyc_GHKW_2011_MONOMER_923 or MetaCyc_GHKW_2011_MONOMER_924 or MetaCyc_GHKW_2011_MONOMER_925 or MetaCyc_GHKW_2011_MONOMER_926 or MetaCyc_GHKW_2011_MONOMER_927 or MetaCyc_GHKW_2011_MONOMER_928 or MetaCyc_GHKW_2011_MONOMER_929 or MetaCyc_GHKW_2011_MONOMER_930 or MetaCyc_GHKW_2011_MONOMER_931 or MetaCyc_GHKW_2011_MONOMER_932 or MetaCyc_GHKW_2011_MONOMER_933 or MetaCyc_GHKW_2011_MONOMER_934 or MetaCyc_GHKW_2011_MONOMER_935 or MetaCyc_GHKW_2011_MONOMER_936 or MetaCyc_GHKW_2011_MONOMER_937 or MetaCyc_GHKW_2011_MONOMER_938 or MetaCyc_GHKW_2011_MONOMER_939 or MetaCyc_GHKW_2011_MONOMER_940 or MetaCyc_GHKW_2011_MONOMER_941 or MetaCyc_GHKW_2011_MONOMER_942 or MetaCyc_GHKW_2011_MONOMER_943 or MetaCyc_GHKW_2011_MONOMER_944 or MetaCyc_GHKW_2011_MONOMER_945 or MetaCyc_GHKW_2011_MONOMER_946 or MetaCyc_GHKW_2011_MONOMER_947 or MetaCyc_GHKW_2011_MONOMER_948 or MetaCyc_GHKW_2011_MONOMER_949 or MetaCyc_GHKW_2011_MONOMER_950 or MetaCyc_GHKW_2011_MONOMER_951 or MetaCyc_GHKW_2011_MONOMER_952 or MetaCyc_GHKW_2011_MONOMER_953 or MetaCyc_GHKW_2011_MONOMER_954 or MetaCyc_GHKW_2011_MONOMER_955 or MetaCyc_GHKW_2011_MONOMER_956 or MetaCyc_GHKW_2011_MONOMER_957 or MetaCyc_GHKW_2011_MONOMER_958 or MetaCyc_GHKW_2011_MONOMER_959 or MetaCyc_GHKW_2011_MONOMER_960 or MetaCyc_GHKW_2011_MONOMER_961 or MetaCyc_GHKW_2011_MONOMER_962 or MetaCyc_GHKW_2011_MONOMER_963 or MetaCyc_GHKW_2011_MONOMER_964 or MetaCyc_GHKW_2011_MONOMER_965 or MetaCyc_GHKW_2011_MONOMER_966 or MetaCyc_GHKW_2011_MONOMER_967 or MetaCyc_GHKW_2011_MONOMER_968 or MetaCyc_GHKW_2011_MONOMER_969 or MetaCyc_GHKW_2011_MONOMER_970 or MetaCyc_GHKW_2011_MONOMER_971 or MetaCyc_GHKW_2011_MONOMER_972 or MetaCyc_GHKW_2011_MONOMER_973 or MetaCyc_GHKW_2011_MONOMER_974 or MetaCyc_GHKW_2011_MONOMER_975 or MetaCyc_GHKW_2011_MONOMER_976 or MetaCyc_GHKW_2011_MONOMER_977 or MetaCyc_GHKW_2011_MONOMER_978 or MetaCyc_GHKW_2011_MONOMER_979 or MetaCyc_GHKW_2011_MONOMER_980 or MetaCyc_GHKW_2011_MONOMER_981 or MetaCyc_GHKW_2011_MONOMER_982 or MetaCyc_GHKW_2011_MONOMER_983 or MetaCyc_GHKW_2011_MONOMER_984 or MetaCyc_GHKW_2011_MONOMER_985 or MetaCyc_GHKW_2011_MONOMER_986 or MetaCyc_GHKW_2011_MONOMER_987 or MetaCyc_GHKW_2011_MONOMER_988 or MetaCyc_GHKW_2011_MONOMER_989 or MetaCyc_GHKW_2011_MONOMER_990 or MetaCyc_GHKW_2011_MONOMER_991 or MetaCyc_GHKW_2011_MONOMER_992 or MetaCyc_GHKW_2011_MONOMER_993 or MetaCyc_GHKW_2011_MONOMER_994 or MetaCyc_GHKW_2011_MONOMER_995 or MetaCyc_GHKW_2011_MONOMER_996 or MetaCyc_GHKW_2011_MONOMER_997 or MetaCyc_GHKW_2011_MONOMER_998 or MetaCyc_GHKW_2011_MONOMER_999 or MetaCyc_GHKW_2011_MONOMER_1000 or MetaCyc_GHKW_2011_MONOMER_1001 or MetaCyc_GHKW_2011_MONOMER_1002 or MetaCyc_GHKW_2011_MONOMER_1003 or MetaCyc_GHKW_2011_MONOMER_1004 or MetaCyc_GHKW_2011_MONOMER_1005 or MetaCyc_GHKW_2011_MONOMER_1006 or MetaCyc_GHKW_2011_MONOMER_1007 or MetaCyc_GHKW_2011_MONOMER_1008 or MetaCyc_GHKW_2011_MONOMER_1009 or MetaCyc_GHKW_2011_MONOMER_1010 or MetaCyc_GHKW_2011_MONOMER_1011 or MetaCyc_GHKW_2011_MONOMER_1012 or MetaCyc_GHKW_2011_MONOMER_1013 or MetaCyc_GHKW_2011_MONOMER_1014 or MetaCyc_GHKW_2011_MONOMER_1015 or MetaCyc_GHKW_2011_MONOMER_1016 or MetaCyc_GHKW_2011_MONOMER_1017 or MetaCyc_GHKW_2011_MONOMER_1018 or MetaCyc_GHKW_2011_MONOMER_1019 or MetaCyc_GHKW_2011_MONOMER_1020 or MetaCyc_GHKW_2011_MONOMER_1021 or MetaCyc_GHKW_2011_MONOMER_1022 or MetaCyc_GHKW_2011_MONOMER_1023 or MetaCyc_GHKW_2011_MONOMER_1024 or MetaCyc_GHKW_2011_MONOMER_1025 or MetaCyc_GHKW_2011_MONOMER_1026 or MetaCyc_GHKW_2011_MONOMER_1027 or MetaCyc_GHKW_2011_MONOMER_1028 or MetaCyc_GHKW_2011_MONOMER_1029 or MetaCyc_GHKW_2011_MONOMER_1030 or MetaCyc_GHKW_2011_MONOMER_1031 or MetaCyc_GHKW_2011_MONOMER_1032 or MetaCyc_GHKW_2011_MONOMER_1033 or MetaCyc_GHKW_2011_MONOMER_1034 or MetaCyc_GHKW_2011_MONOMER_1035 or MetaCyc_GHKW_2011_MONOMER_1036 or MetaCyc_GHKW_2011_MONOMER_1037 or MetaCyc_GHKW_2011_MONOMER_1038 or MetaCyc_GHKW_2011_MONOMER_1039 or MetaCyc_GHKW_2011_MONOMER_1040 or MetaCyc_GHKW_2011_MONOMER_1041 or MetaCyc_GHKW_2011_MONOMER_1042 or MetaCyc_GHKW_2011_MONOMER_1043 or MetaCyc_GHKW_2011_MONOMER_1044 or MetaCyc_GHKW_2011_MONOMER_1045 or MetaCyc_GHKW_2011_MONOMER_1046 or MetaCyc_GHKW_2011_MONOMER_1047 or MetaCyc_GHKW_2011_MONOMER_1048 or MetaCyc_GHKW_2011_MONOMER_1049 or MetaCyc_GHKW_2011_MONOMER_1050 or MetaCyc_GHKW_2011_MONOMER_1051 or MetaCyc_GHKW_2011_MONOMER_1052 or MetaCyc_GHKW_2011_MONOMER_1053 or MetaCyc_GHKW_2011_MONOMER_1054 or MetaCyc_GHKW_2011_MONOMER_1055 or MetaCyc_GHKW_2011_MONOMER_1056 or MetaCyc_GHKW_2011_MONOMER_1057 or MetaCyc_GHKW_2011_MONOMER_1058 or MetaCyc_GHKW_2011_MONOMER_1059 or MetaCyc_GHKW_2011_MONOMER_1060 or MetaCyc_GHKW_2011_MONOMER_1061 or MetaCyc_GHKW_2011_MONOMER_1062 or MetaCyc_GHKW_2011_MONOMER_1063 or MetaCyc_GHKW_2011_MONOMER_1064 or MetaCyc_GHKW_2011_MONOMER_1065 or MetaCyc_GHKW_2011_MONOMER_1066 or MetaCyc_GHKW_2011_MONOMER_1067 or MetaCyc_GHKW_2011_MONOMER_1068 or MetaCyc_GHKW_2011_MONOMER_1069 or MetaCyc_GHKW_2011_MONOMER_1070 or MetaCyc_GHKW_2011_MONOMER_1071 or MetaCyc_GHKW_2011_MONOMER_1072 or MetaCyc_GHKW_2011_MONOMER_1073 or MetaCyc_GHKW_2011_MONOMER_1074 or MetaCyc_GHKW_2011_MONOMER_1075 or MetaCyc_GHKW_2011_MONOMER_1076 or MetaCyc_GHKW_2011_MONOMER_1077 or MetaCyc_GHKW_2011_MONOMER_1078 or MetaCyc_GHKW_2011_MONOMER_1079 or MetaCyc_GHKW_2011_MONOMER_1080 or MetaCyc_GHKW_2011_MONOMER_1081 or MetaCyc_GHKW_2011_MONOMER_1082 or MetaCyc_GHKW_2011_MONOMER_1083 or MetaCyc_GHKW_2011_MONOMER_1084 or MetaCyc_GHKW_2011_MONOMER_1085 or MetaCyc_GHKW_2011_MONOMER_1086 or MetaCyc_GHKW_2011_MONOMER_1087 or MetaCyc_GHKW_2011_MONOMER_1088 or MetaCyc_GHKW_2011_MONOMER_1089 or MetaCyc_GHKW_2011_MONOMER_1090 or MetaCyc_GHKW_2011_MONOMER_1091 or MetaCyc_GHKW_2011_MONOMER_1092 or MetaCyc_GHKW_2011_MONOMER_1093 or MetaCyc_GHKW_2011_MONOMER_1094 or MetaCyc_GHKW_2011_MONOMER_1095 or MetaCyc_GHKW_2011_MONOMER_1096 or MetaCyc_GHKW_2011_MONOMER_1097 or MetaCyc_GHKW_2011_MONOMER_1098 or MetaCyc_GHKW_2011_MONOMER_1099 or MetaCyc_GHKW_2011_MONOMER_1100 or MetaCyc_GHKW_2011_MONOMER_1101 or MetaCyc_GHKW_2011_MONOMER_1102 or MetaCyc_GHKW_2011_MONOMER_1103 or MetaCyc_GHKW_2011_MONOMER_1104 or MetaCyc_GHKW_2011_MONOMER_1105 or MetaCyc_GHKW_2011_MONOMER_1106 or MetaCyc_GHKW_2011_MONOMER_1107 or MetaCyc_GHKW_2011_MONOMER_1108 or MetaCyc_GHKW_2011_MONOMER_1109 or MetaCyc_GHKW_2011_MONOMER_1110 or MetaCyc_GHKW_2011_MONOMER_1111 or MetaCyc_GHKW_2011_MONOMER_1112 or MetaCyc_GHKW_2011_MONOMER_1113 or MetaCyc_GHKW_2011_MONOMER_1114 or MetaCyc_GHKW_2011_MONOMER_1115 or MetaCyc_GHKW_2011_MONOMER_1116 or MetaCyc_GHKW_2011_MONOMER_1117 or MetaCyc_GHKW_2011_MONOMER_1118 or MetaCyc_GHKW_2011_MONOMER_1119 or MetaCyc_GHKW_2011_MONOMER_1120 or MetaCyc_GHKW_2011_MONOMER_1121 or MetaCyc_GHKW_2011_MONOMER_1122 or MetaCyc_GHKW_2011_MONOMER_1123 or MetaCyc_GHKW_2011_MONOMER_1124 or MetaCyc_GHKW_2011_MONOMER_1125 or MetaCyc_GHKW_2011_MONOMER_1126 or MetaCyc_GHKW_2011_MONOMER_1127 or MetaCyc_GHKW_2011_MONOMER_1128 or MetaCyc_GHKW_2011_MONOMER_1129 or MetaCyc_GHKW_2011_MONOMER_1130 or MetaCyc_GHKW_2011_MONOMER_1131 or MetaCyc_GHKW_2011_MONOMER_1132 or MetaCyc_GHKW_2011_MONOMER_1133 or MetaCyc_GHKW_2011_MONOMER_1134 or MetaCyc_GHKW_2011_MONOMER_1135 or MetaCyc_GHKW_2011_MONOMER_1136 or MetaCyc_GHKW_2011_MONOMER_1137 or MetaCyc_GHKW_2011_MONOMER_1138 or MetaCyc_GHKW_2011_MONOMER_1139 or MetaCyc_GHKW_2011_MONOMER_1140 or MetaCyc_GHKW_2011_MONOMER_1141 or MetaCyc_GHKW_2011_MONOMER_1142 or MetaCyc_GHKW_2011_MONOMER_1143 or MetaCyc_GHKW_2011_MONOMER_1144 or MetaCyc_GHKW_2011_MONOMER_1145 or MetaCyc_GHKW_2011_MONOMER_1146 or MetaCyc_GHKW_2011_MONOMER_1147 or MetaCyc_GHKW_2011_MONOMER_1148 or MetaCyc_GHKW_2011_MONOMER_1149 or MetaCyc_GHKW_2011_MONOMER_1150 or MetaCyc_GHKW_2011_MONOMER_1151 or MetaCyc_GHKW_2011_MONOMER_1152 or MetaCyc_GHKW_2011_MONOMER_1153 or MetaCyc_GHKW_2011_MONOMER_1154 or MetaCyc_GHKW_2011_MONOMER_1155 or MetaCyc_GHKW_2011_MONOMER_1156 or MetaCyc_GHKW_2011_MONOMER_1157 or MetaCyc_GHKW_2011_MONOMER_1158 or MetaCyc_GHKW_2011_MONOMER_1159 or MetaCyc_GHKW_2011_MONOMER_1160 or MetaCyc_GHKW_2011_MONOMER_1161 or MetaCyc_GHKW_2011_MONOMER_1162 or MetaCyc_GHKW_2011_MONOMER_1163 or MetaCyc_GHKW_2011_MONOMER_1164 or MetaCyc_GHKW_2011_MONOMER_1165 or MetaCyc_GHKW_2011_MONOMER_1166 or MetaCyc_GHKW_2011_MONOMER_1167 or MetaCyc_GHKW_2011_MONOMER_1168 or MetaCyc_GHKW_2011_MONOMER_1169 or MetaCyc_GHKW_2011_MONOMER_1170 or MetaCyc_GHKW_2011_MONOMER_1171 or MetaCyc_GHKW_2011_MONOMER_1172 or MetaCyc_GHKW_2011_MONOMER_1173 or MetaCyc_GHKW_2011_MONOMER_1174 or MetaCyc_GHKW_2011_MONOMER_1175 or MetaCyc_GHKW_2011_MONOMER_1176 or MetaCyc_GHKW_2011_MONOMER_1177 or MetaCyc_GHKW_2011_MONOMER_1178 or MetaCyc_GHKW_2011_MONOMER_1179 or MetaCyc_GHKW_2011_MONOMER_1180 or MetaCyc_GHKW_2011_MONOMER_1181 or MetaCyc_GHKW_2011_MONOMER_1182 or MetaCyc_GHKW_2011_MONOMER_1183 or MetaCyc_GHKW_2011_MONOMER_1184 or MetaCyc_GHKW_2011_MONOMER_1185 or MetaCyc_GHKW_2011_MONOMER_1186 or MetaCyc_GHKW_2011_MONOMER_1187 or MetaCyc_GHKW_2011_MONOMER_1188 or MetaCyc_GHKW_2011_MONOMER_1189 or MetaCyc_GHKW_2011_MONOMER_1190 or MetaCyc_GHKW_2011_MONOMER_1191 or MetaCyc_GHKW_2011_MONOMER_1192 or MetaCyc_GHKW_2011_MONOMER_1193 or MetaCyc_GHKW_2011_MONOMER_1194 or MetaCyc_GHKW_2011_MONOMER_1195 or MetaCyc_GHKW_2011_MONOMER_1196 or MetaCyc_GHKW_2011_MONOMER_1197 or MetaCyc_GHKW_2011_MONOMER_1198 or MetaCyc_GHKW_2011_MONOMER_1199 or MetaCyc_GHKW_2011_MONOMER_1200 or MetaCyc_GHKW_2011_MONOMER_1201 or MetaCyc_GHKW_2011_MONOMER_1202 or MetaCyc_GHKW_2011_MONOMER_1203 or MetaCyc_GHKW_2011_MONOMER_1204 or MetaCyc_GHKW_2011_MONOMER_1205 or MetaCyc_GHKW_2011_MONOMER_1206 or MetaCyc_GHKW_2011_MONOMER_1207 or MetaCyc_GHKW_2011_MONOMER_1208 or MetaCyc_GHKW_2011_MONOMER_1209 or MetaCyc_GHKW_2011_MONOMER_1210 or MetaCyc_GHKW_2011_MONOMER_1211 or MetaCyc_GHKW_2011_MONOMER_1212 or MetaCyc_GHKW_2011_MONOMER_1213 or MetaCyc_GHKW_2011_MONOMER_1214 or MetaCyc_GHKW_2011_MONOMER_1215 or MetaCyc_GHKW_2011_MONOMER_1216 or MetaCyc_GHKW_2011_MONOMER_1217 or MetaCyc_GHKW_2011_MONOMER_1218 or MetaCyc_GHKW_2011_MONOMER_1219 or MetaCyc_GHKW_2011_MONOMER_1220 or MetaCyc_GHKW_2011_MONOMER_1221 or MetaCyc_GHKW_2011_MONOMER_1222 or MetaCyc_GHKW_2011_MONOMER_1223 or MetaCyc_GHKW_2011_MONOMER_1224 or MetaCyc_GHKW_2011_MONOMER_1225 or MetaCyc_GHKW_2011_MONOMER_1226 or MetaCyc_GHKW_2011_MONOMER_1227 or MetaCyc_GHKW_2011_MONOMER_1228 or MetaCyc_GHKW_2011_MONOMER_1229 or MetaCyc_GHKW_2011_MONOMER_1230 or MetaCyc_GHKW_2011_MONOMER_1231 or MetaCyc_GHKW_2011_MONOMER_1232 or MetaCyc_GHKW_2011_MONOMER_1233 or MetaCyc_GHKW_2011_MONOMER_1234 or MetaCyc_GHKW_2011_MONOMER_1235 or MetaCyc_GHKW_2011_MONOMER_1236 or MetaCyc_GHKW_2011_MONOMER_1237 or MetaCyc_GHKW_2011_MONOMER_1238 or MetaCyc_GHKW_2011_MONOMER_1239 or MetaCyc_GHKW_2011_MONOMER_1240 or MetaCyc_GHKW_2011_MONOMER_1241 or MetaCyc_GHKW_2011_MONOMER_1242 or MetaCyc_GHKW_2011_MONOMER_1243 or MetaCyc_GHKW_2011_MONOMER_1244 or MetaCyc_GHKW_2011_MONOMER_1245 or MetaCyc_GHKW_2011_MONOMER_1246 or MetaCyc_GHKW_2011_MONOMER_1247 or MetaCyc_GHKW_2011_MONOMER_1248 or MetaCyc_GHKW_2011_MONOMER_1249 or MetaCyc_GHKW_2011_MONOMER_1250 or MetaCyc_GHKW_2011_MONOMER_1251 or MetaCyc_GHKW_2011_MONOMER_1252 or MetaCyc_GHKW_2011_MONOMER_1253 or MetaCyc_GHKW_2011_MONOMER_1254 or MetaCyc_GHKW_2011_MONOMER_1255 or MetaCyc_GHKW_2011_MONOMER_1256 or MetaCyc_GHKW_2011_MONOMER_1257 or MetaCyc_GHKW_2011_MONOMER_1258 or MetaCyc_GHKW_2011_MONOMER_1259 or MetaCyc_GHKW_2011_MONOMER_1260 or MetaCyc_GHKW_2011_MONOMER_1261 or MetaCyc_GHKW_2011_MONOMER_1262 or MetaCyc_GHKW_2011_MONOMER_1263 or MetaCyc_GHKW_2011_MONOMER_1264 or MetaCyc_GHKW_2011_MONOMER_1265 or MetaCyc_GHKW_2011_MONOMER_1266 or MetaCyc_GHKW_2011_MONOMER_1267 or MetaCyc_GHKW_2011_MONOMER_1268 or MetaCyc_GHKW_2011_MONOMER_1269 or MetaCyc_GHKW_2011_MONOMER_1270 or MetaCyc_GHKW_2011_MONOMER_1271 or MetaCyc_GHKW_2011_MONOMER_1272 or MetaCyc_GHKW_2011_MONOMER_1273 or MetaCyc_GHKW_2011_MONOMER_1274 or MetaCyc_GHKW_2011_MONOMER_1275 or MetaCyc_GHKW_2011_MONOMER_1276 or MetaCyc_GHKW_2011_MONOMER_1277 or MetaCyc_GHKW_2011_MONOMER_1278 or MetaCyc_GHKW_2011_MONOMER_1279 or MetaCyc_GHKW_2011_MONOMER_1280 or MetaCyc_GHKW_2011_MONOMER_1281 or MetaCyc_GHKW_2011_MONOMER_1282 or MetaCyc_GHKW_2011_MONOMER_1283 or MetaCyc_GHKW_2011_MONOMER_1284 or MetaCyc_GHKW_2011_MONOMER_1285 or MetaCyc_GHKW_2011_MONOMER_1286 or MetaCyc_GHKW_2011_MONOMER_1287 or MetaCyc_GHKW_2011_MONOMER_1288 or MetaCyc_GHKW_2011_MONOMER_1289 or MetaCyc_GHKW_2011_MONOMER_1290 or MetaCyc_GHKW_2011_MONOMER_1291 or MetaCyc_GHKW_2011_MONOMER_1292 or MetaCyc_GHKW_2011_MONOMER_1293 or MetaCyc_GHKW_2011_MONOMER_1294 or MetaCyc_GHKW_2011_MONOMER_1295 or MetaCyc_GHKW_2011_MONOMER_1296